One subsystem of SRR9219826.asm1 (Gibbons-Lab/2021_microbiome_course_data), a genome-scale metabolic model of an organism or community that the file does not name: 4 reactions and 3 genes.
The model file names no subsystems; reactions are grouped by the subsystem or pathway that their identifiers have in BiGG, VMH, KEGG or MetaCyc, so a group may be only a fragment of its pathway.

reaction | equation | compartment | EC | gene rule | PMID
DCTP deaminase | CTP + H2O + H+ => Ammonium + UTP | cytosol | 3.5.4.13 | k141_34_14 | -
RNTR4_2 | Reduced FMN + UTP => DUTP + FMN C17H19N4O9P + H2O | cytosol | - | k141_32_17 | -
Pyruvate kinase(5) | H+ + IDP + Phosphoenolpyruvate => ITP + Pyruvate | cytosol | 2.7.1.40 | k141_39_132 | -
RNTR3_2 | CTP + Reduced FMN => DCTP + FMN C17H19N4O9P + H2O | cytosol | - | k141_32_17 | -

Subsystem: Pyrimidine metabolism